Generated by homology with MetaCyc database (JunGeng/Microbiota-D3): gallate degradation III (anaerobic)
Organism: Fusobacterium periodonticum
4 reactions and 5 genes.

1. acetate kinase (ACETATEKIN-RXN), EC 2.7.2.1
   acetate + ATP <=> acetyl phosphate + ADP  (system)
   Genes: WP_008793303.1

2. phosphate acetyltransferase;phosphotransacetylase (PHOSACETYLTRANS-RXN), EC 2.3.1.8
   acetyl-CoA + phosphate <=> acetyl phosphate + CoA  (system)
   Genes: WP_008793305.1

3. butyryl-CoA dehydrogenase;butanoyl-CoA dehydrogenase (BUTYRYL-COA-DEHYDROGENASE-RXN), EC 1.3.8.1
   butanoyl-CoA + ETF-Oxidized + H+ <=> crotonyl-CoA + ETF-Reduced  (system)
   Genes: WP_005968052.1 or WP_008794683.1
   Evidence: PMID 13130521, 13319294, 13130522, 7601336

4. crotonyl-CoA hydratase;(S)-3-hydroxybutanoyl-CoA hydratase;crotonase;(S)-3-hydroxybutanoyl-CoA hydro-lyase (crotonoyl-CoA-forming);3-hydroxybutyryl-CoA dehydratase (RXN-11667), EC 4.2.1.150
   (S)-3-hydroxybutanoyl-CoA <=> crotonyl-CoA + H2O  (system)
   Genes: WP_005968396.1

Genes: WP_008793303.1, WP_005968052.1, WP_008794683.1, WP_005968396.1, WP_008793305.1